# Cardiolipin Biosynthesis CL(20:3(11Z,14Z,17Z)/18:0/14:0/16:1(9Z)) (SMP0318589)

Organism: Mus musculus
Category: Metabolite Pathway / Metabolic

## Summary
Cardiolipin (CL) is an important component of the inner mitochondrial membrane where it constitutes about 20% of the total lipid composition. It is essential for the optimal function of numerous enzymes that are involved in mitochondrial energy metabolism (Wikipedia). Cardiolipin biosynthesis occurs mainly in the mitochondria, but there also exists an alternative synthesis route for CDP-diacylglycerol that takes place in the endoplasmic reticulum. This second route may supplement this pathway. All membrane-localized enzymes are coloured dark green in the image. First, dihydroxyacetone phosphate (or glycerone phosphate) from glycolysis is used by the cytosolic enzyme glycerol-3-phosphate dehydrogenase [NAD(+)] to synthesize sn-glycerol 3-phosphate. Second, the mitochondrial outer membrane enzyme glycerol-3-phosphate acyltransferase esterifies an acyl-group to the sn-1 position of sn-glycerol 3-phosphate to form 1-acyl-sn-glycerol 3-phosphate (lysophosphatidic acid or LPA). Third, the enzyme 1-acyl-sn-glycerol-3-phosphate acyltransferase converts LPA into phosphatidic acid (PA or 1,2-diacyl-sn-glycerol 3-phosphate) by esterifying an acyl-group to the sn-2 position of the glycerol backbone. PA is then transferred to the inner mitochondrial membrane to continue cardiolipin synthesis. Fourth, magnesium-dependent phosphatidate cytidylyltransferase catalyzes the conversion of PA into CDP-diacylglycerol. Fifth, CDP-diacylglycerol--glycerol-3-phosphate 3-phosphatidyltransferase synthesizes phosphatidylglycerophosphate (PGP). Sixth, phosphatidylglycerophosphatase and protein-tyrosine phosphatase dephosphorylates PGP to form phosphatidylglycerol (PG). Last, cardiolipin synthase catalyzes the synthesis of cardiolipin by transferring a phosphatidyl group from a second CDP-diacylglycerol to PG. It requires a divalent metal cation cofactor.

## Proteins
Glycerol-3-phosphate dehydrogenase [NAD(+)], cytoplasmic (Gpd1, P13707); Glycerol-3-phosphate dehydrogenase [NAD(+)], cytoplasmic (Gpd1, Q5DTS5); 1-Acyl-sn-glycerol-3-phosphate acyltransferase epsilon (Agpat5, Q9D1E8); 1-acyl-sn-glycerol-3-phosphate acyltransferase epsilon (Agpat5, Q8CGN6); Phosphatidate cytidylyltransferase 2 (Cds2, Q99L43); Phosphatidate cytidylyltransferase 2 (Cds2, Q6NSU1); CDP-diacylglycerol--glycerol-3-phosphate 3-phosphatidyltransferase, mitochondrial (Pgs1, Q8BHF7); CDP-diacylglycerol--glycerol-3-phosphate 3-phosphatidyltransferase, mitochondrial (Pgs1, Q8R4R7); Phosphatidylglycerophosphatase and protein-tyrosine phosphatase 1 (Ptpmt1, Q66GT5); Phosphatidylglycerophosphatase and protein-tyrosine phosphatase 1 (Ptpmt1, Q9D622); Glycerol-3-phosphate acyltransferase; Cardiolipin synthase

## Genes in the diagram
Gpam, Crls1

## Metabolites
CDP-DG(14:0/16:1(9Z)); Coenzyme A; Cytidine monophosphate; Cytidine triphosphate; Dihydroxyacetone phosphate; Eicosatrienoyl-CoA; Glycerol 3-phosphate; Hydrogen Ion; NAD; NADH; PG(16:0/16:0); Phosphate; Pyrophosphate; Stearoyl-CoA; Water

## Reactions among these elements
1. Dihydroxyacetone phosphate + NADH => Glycerol 3-phosphate + NAD; enzyme: Glycerol-3-phosphate dehydrogenase [NAD(+)], cytoplasmic (Gpd1)

## References
PMID 3027100, PMID 3755721, PMID 3015943, PMID 1721057, PMID 16682971, PMID 16141072